Biotin metabolism in Pseudomonas aeruginosa
Subsystem of Pseudomonas_aeruginosa_BLD18_SEED_model (liaochen1988/Source_code_for_Pseudomonas_Metabolomics_Paper), a genome-scale metabolic model of Pseudomonas aeruginosa. It holds 4 reactions and 4 genes.
The model file names no subsystems; reactions are grouped by the subsystem or pathway that their identifiers have in BiGG, VMH, KEGG or MetaCyc, so a group may be only a fragment of its pathway.

- Biotinyl-5-AMP + Apo-[carboxylase] <=> AMP + H+ + Holo-[carboxylase] in the cytosol_0. Biotinyl-5'-AMP:apo-[carboxylase] ligase (AMP-forming) (EC 6.3.4.10, 6.3.4.11, 6.3.4.15), encoded by fig|287.6643.peg.564 or fig|287.6643.peg.3440.
- PPi + Biotinyl-5-AMP => ATP + BIOT in the cytosol_0. Biotin:CoA ligase (AMP-forming) (EC 6.2.1.11, 6.3.4.10, 6.3.4.11), encoded by fig|287.6643.peg.564 or fig|287.6643.peg.3440.
- L-Alanine + H+ + Pimeloyl-CoA => CoA + CO2 + 8-Amino-7-oxononanoate in the cytosol_0. 6 Carboxyhexanoyl CoA L alanine C carboxyhexanoyltransferase decarboxylating (EC 2.3.1.47), encoded by fig|287.6643.peg.571.
- S-Adenosyl-L-methionine + 8-Amino-7-oxononanoate <=> 7-8-Diaminononanoate + S-Adenosyl-4-methylthio-2-oxobutanoate in the cytosol_0. S-Adenosyl-L-methionine:8-amino-7-oxononanoate aminotransferase (EC 2.6.1.62), encoded by fig|287.6643.peg.484.